Amino sugar and nucleotide sugar metabolism in Helicobacter pylori 26695
Subsystem of Helicobacter_pylori_26695_GCF_000307795.1 (wupeng1998/PEAR), a genome-scale metabolic model of Helicobacter pylori 26695. It holds 6 reactions and 5 genes.
The model file names no subsystems; reactions are grouped by the subsystem or pathway that their identifiers have in BiGG, VMH, KEGG or MetaCyc, so a group may be only a fragment of its pathway.

reaction | equation | compartment | EC | gene rule | PMID
R05332: Acetyl-CoA:D-glucosamine-1-phosphate N-acetyltransferase | Acetyl-CoA + D-Glucosamine 1-phosphate → N-Acetyl-alpha-D-glucosamine 1-phosphate + CoA | cytosol | - | WP_001862579.1 | -
R09825: UDP-4-amino-4,6-dideoxy-N-acetyl-beta-L-altrosamine:2-oxoglutarate aminotransferase | UDP-4-amino-4,6-dideoxy-N-acetyl-beta-L-altrosamine, UDP-4-amino-4,6-dideoxy-beta-L-AltNAc, UDP-2-acetamido-4-amino-2,4,6-trideoxy-beta-L-altrose + 2-Oxoglutarate ⇌ UDP-2-acetamido-2,6-dideoxy-beta-L-arabino-hexos-4-ulose, UDP-2-acetamido-2,6-dideoxy-beta-L-arabino-hex-4-ulose + L-Glutamate | cytosol | - | WP_000657303.1 | -
R09834: UDP-2,4-bis(acetamido)-2,4,6-trideoxy-beta-L-altropyranose hydrolase | UDP-2,4-bis(acetamido)-2,4,6-trideoxy-beta-L-altropyranose, UDP-2,4-diacetamido-2,4,6-trideoxy-beta-L-altrose + H2O → 2,4-Bis(acetamido)-2,4,6-trideoxy-beta-L-altropyranose + UDP | cytosol | - | WP_001201399.1 | -
R09841: phosphoenolpyruvate:2,4-bis(acetylamino)-2,4,6-trideoxy-beta-L-altropyranose transferase (phosphate-hydrolysing, 2,7-acetylamino-transfering, 2-carboxy-2-oxoethyl-forming) | 2,4-Bis(acetamido)-2,4,6-trideoxy-beta-L-altropyranose + H2O + Phosphoenolpyruvate → Pseudaminic acid, 5,7-Bis(acetylamino)-3,5,7,9-tetradeoxy-L-glycero-alpha-L-manno-2-nonulopyranosonic acid + Phosphate | cytosol | - | WP_000941291.1 | -
R09843: CTP:pseudaminate cytidylyltransferase | Pseudaminic acid, 5,7-Bis(acetylamino)-3,5,7,9-tetradeoxy-L-glycero-alpha-L-manno-2-nonulopyranosonic acid + CTP → CMP-pseudaminic acid + Diphosphate | cytosol | - | WP_001201399.1 | -
UDPGALOR: UDP-D-galactose:NAD+ 6-oxidoreductase | H2O + 2 NAD+ + UDPgalactose → 3 H+ + 2 NADH + UDPgalacturonate | cytosol | 1.1.1.- | Unknow | -